L_lactis_310 (DriesClose/Validation-PaRMMoSaHN): fatty acid biosynthesis initiation (type I)
Organism: an organism or community that the file does not name
35 reactions and 9 genes.

1. Acetyl-CoA:carbon-dioxide ligase (ADP-forming) (rxn00533_c0), EC 6.4.1.2
   ATP + Acetyl-CoA + H2CO3 -> Phosphate + H+ + ADP + Malonyl-CoA  (cytosol)
   Genes: MAHDIM_04645 and MAHDIM_04650

2. Malonyl-CoA:[acyl-carrier-protein] S-malonyltransferase (rxn05465_c0), EC 2.3.1.86
   Malonyl-CoA + ACP -> CoA + Malonyl-acyl-carrierprotein-  (cytosol)
   Genes: MAHDIM_04390 or MAHDIM_04615

3. Octanoyl-[acyl-carrier protein]:malonyl-[acyl-carrier-protein] C-acyltransferase (decarboxylating) (rxn05343_c0), EC 2.3.1.180
   H+ + Octanoyl-ACP + Malonyl-acyl-carrierprotein- -> CO2 + 3-oxodecanoyl-acp + ACP  (cytosol)
   Genes: MAHDIM_04390 or MAHDIM_04605 or MAHDIM_04625

4. (3R)-3-Hydroxydecanoyl-[acyl-carrier-protein]:NADP+ oxidoreductase (rxn05338_c0), EC 2.3.1.86
   H+ + NADPH + 3-oxodecanoyl-acp -> NADP + (R)-3-Hydroxydecanoyl-[acyl-carrier protein]  (cytosol)
   Genes: MAHDIM_04390

5. (3R)-3-Hydroxybutanoyl-[acyl-carrier-protein] hydro-lyase (rxn05333_c0), EC 4.2.1.59, 4.2.1.58, 4.2.1.60, 4.2.1.61
   (R)-3-Hydroxydecanoyl-[acyl-carrier protein] <-> H2O + (2E)-Decenoyl-[acp]  (cytosol)
   Genes: MAHDIM_03190 or MAHDIM_04390 or MAHDIM_04635

6. Decanoyl-[acyl-carrier protein]:malonyl-CoA C-acyltransferase(decarboxylating, oxoacyl- and enoyl-reducing) (rxn05327_c0), EC 1.3.1.9
   H+ + NADH + (2E)-Decenoyl-[acp] -> NAD + Decanoyl-ACP  (cytosol)
   Genes: MAHDIM_03195 or MAHDIM_04390

7. Decanoyl-[acyl-carrier protein]:malonyl-[acyl-carrier-protein] C-acyltransferase (decarboxylating) (rxn05348_c0), EC 2.3.1.180
   H+ + Decanoyl-ACP + Malonyl-acyl-carrierprotein- -> CO2 + 3-oxododecanoyl-acp + ACP  (cytosol)
   Genes: MAHDIM_04390 or MAHDIM_04605 or MAHDIM_04625

8. (3R)-3-Hydroxydodecanoyl-[acyl-carrier-protein]:NADP+ oxidoreductase (rxn05340_c0), EC 2.3.1.86
   NADP + D-3-Hydroxydodecanoyl-[acp] <-> H+ + NADPH + 3-oxododecanoyl-acp  (cytosol)
   Genes: MAHDIM_04390

9. acetyl-CoA:[acyl-carrier-protein] S-acetyltransferase (rxn05349_c0), EC 2.3.1.180
   Acetyl-CoA + ACP <-> CoA + Acetyl-ACP  (cytosol)
   Genes: MAHDIM_04390 or MAHDIM_04605

10. Acyl-[acyl-carrier-protein]:malonyl-[acyl-carrier-protein] C-acyltransferase (decarboxylating) (rxn05347_c0), EC 2.3.1.180
   H+ + Malonyl-acyl-carrierprotein- + Acetyl-ACP -> CO2 + Acetoacetyl-ACP + ACP  (cytosol)
   Genes: MAHDIM_04390 or MAHDIM_04605 or MAHDIM_04625

11. (3R)-3-Hydroxybutanoyl-[acyl-carrier protein]:NADP+ oxidoreductase (rxn05339_c0), EC 2.3.1.86
   NADP + (R)-3-Hydroxybutanoyl-[acyl-carrier protein] <-> H+ + NADPH + Acetoacetyl-ACP  (cytosol)
   Genes: MAHDIM_04390

12. Decanoyl-[acyl-carrier protein]:malonyl-CoA C-acyltransferase(decarboxylating, oxoacyl- and enoyl-reducing and thioester-hydrolysing) (rxn05356_c0), EC 1.3.1.39, 1.3.1.10
   H+ + NADPH + (2E)-Decenoyl-[acp] -> NADP + Decanoyl-ACP  (cytosol)
   Genes: MAHDIM_03195 or MAHDIM_04390

13. Tetradecanoyl-[acyl-carrier protein]:malonyl-[acyl-carrier-protein] C-acyltransferase (decarboxylating) (rxn05344_c0), EC 2.3.1.180
   H+ + Myristoyl-ACP + Malonyl-acyl-carrierprotein- -> CO2 + 3-oxohexadecanoyl-acp + ACP  (cytosol)
   Genes: MAHDIM_04390 or MAHDIM_04605 or MAHDIM_04625

14. (3R)-3-Hydroxypalmitoyl-[acyl-carrier-protein]:NADP+ oxidoreductase (rxn05336_c0), EC 2.3.1.86
   NADP + R-3-hydroxypalmitoyl-acyl-carrierprotein- <-> H+ + NADPH + 3-oxohexadecanoyl-acp  (cytosol)
   Genes: MAHDIM_04390

15. dodecanoyl-[acyl-carrier-protein]:malonyl-[acyl-carrier-protein] C-acyltransferase (decarboxylating) (rxn05345_c0), EC 2.3.1.180
   H+ + Dodecanoyl-ACP + Malonyl-acyl-carrierprotein- -> CO2 + 3-oxotetradecanoyl-acp + ACP  (cytosol)
   Genes: MAHDIM_04390 or MAHDIM_04605 or MAHDIM_04625

16. (3R)-3-Hydroxytetradecanoyl-[acyl-carrier-protein]:NADP+ oxidoreductase (rxn05342_c0), EC 2.3.1.86
   NADP + HMA <-> H+ + NADPH + 3-oxotetradecanoyl-acp  (cytosol)
   Genes: MAHDIM_04390

17. butyryl-[acyl-carrier protein]:malonyl-[acyl-carrier-protein] C-acyltransferase (decarboxylating) (rxn05346_c0), EC 2.3.1.180
   H+ + Butyryl-ACP + Malonyl-acyl-carrierprotein- -> CO2 + 3-Oxohexanoyl-[acp] + ACP  (cytosol)
   Genes: MAHDIM_04390 or MAHDIM_04605 or MAHDIM_04625

18. (3R)-3-Hydroxyhexanoyl-[acyl-carrier-protein]:NADP+ oxidoreductase (rxn05337_c0), EC 2.3.1.86
   NADP + D-3-Hydroxyhexanoyl-[acp] <-> H+ + NADPH + 3-Oxohexanoyl-[acp]  (cytosol)
   Genes: MAHDIM_04390

19. hexanoyl-[acyl-carrier protein]:malonyl-[acyl-carrier-protein] C-acyltransferase (decarboxylating) (rxn05350_c0), EC 2.3.1.180
   H+ + Hexanoyl-ACP + Malonyl-acyl-carrierprotein- -> CO2 + 3-oxooctanoyl-acp + ACP  (cytosol)
   Genes: MAHDIM_04390 or MAHDIM_04605 or MAHDIM_04625

20. (3R)-3-Hydroxyoctanoyl-[acyl-carrier-protein]:NADP+ oxidoreductase (rxn05341_c0), EC 2.3.1.86
   NADP + (R)-3-Hydroxyoctanoyl-[acyl-carrier protein] <-> H+ + NADPH + 3-oxooctanoyl-acp  (cytosol)
   Genes: MAHDIM_04390

21. Butyryl-[acyl-carrier protein]:malonyl-CoA C-acyltransferase(decarboxylating, oxoacyl- and enoyl-reducing) (rxn05322_c0), EC 1.3.1.9
   H+ + NADH + But-2-enoyl-[acyl-carrier protein] -> NAD + Butyryl-ACP  (cytosol)
   Genes: MAHDIM_03195 or MAHDIM_04390

22. Dodecanoyl-[acyl-carrier protein]:malonyl-CoA C-acyltransferase(decarboxylating, oxoacyl- and enoyl-reducing) (rxn05324_c0), EC 1.3.1.9
   H+ + NADH + (2E)-Dodecenoyl-[acp] -> NAD + Dodecanoyl-ACP  (cytosol)
   Genes: MAHDIM_03195 or MAHDIM_04390

23. (3R)-3-Hydroxybutanoyl-[acyl-carrier-protein] hydro-lyase (rxn05330_c0), EC 4.2.1.59, 4.2.1.58, 4.2.1.60, 4.2.1.61
   D-3-Hydroxyhexanoyl-[acp] <-> H2O + (2E)-Hexenoyl-[acp]  (cytosol)
   Genes: MAHDIM_03190 or MAHDIM_04390 or MAHDIM_04635

24. Hexanoyl-[acyl-carrier protein]:malonyl-CoA C-acyltransferase(decarboxylating, oxoacyl- and enoyl-reducing) (rxn05326_c0), EC 1.3.1.9
   H+ + NADH + (2E)-Hexenoyl-[acp] -> NAD + Hexanoyl-ACP  (cytosol)
   Genes: MAHDIM_03195 or MAHDIM_04390

25. Hexanoyl-[acyl-carrier protein]:oxoacyl- and enoyl-reducing and thioester-hydrolysing) (rxn05357_c0), EC 1.3.1.10, 1.3.1.104, 1.3.1.39
   H+ + NADPH + (2E)-Hexenoyl-[acp] -> NADP + Hexanoyl-ACP  (cytosol)
   Genes: MAHDIM_03195 or MAHDIM_04390

26. (3R)-3-Hydroxypalmitoyl-[acyl-carrier-protein] hydro-lyase (rxn05332_c0), EC 4.2.1.59, 4.2.1.58, 4.2.1.60, 4.2.1.61
   R-3-hydroxypalmitoyl-acyl-carrierprotein- <-> H2O + (2E)-Hexadecenoyl-[acp]  (cytosol)
   Genes: MAHDIM_03190 or MAHDIM_04390 or MAHDIM_04635

27. Hexadecanoyl-[acyl-carrier protein]:malonyl-CoA C-acyltransferase(decarboxylating, oxoacyl- and enoyl-reducing) (rxn05328_c0), EC 1.3.1.9
   H+ + NADH + (2E)-Hexadecenoyl-[acp] -> NAD + hexadecanoyl-acp  (cytosol)
   Genes: MAHDIM_03195 or MAHDIM_04390

28. Hexadecanoyl-[acyl-carrier protein:malonyl-CoA C-acyltransferase(decarboxylating, oxoacyl- and enoyl-reducing and thioester-hydrolysing) (rxn05354_c0), EC 1.3.1.39, 1.3.1.10
   H+ + NADPH + (2E)-Hexadecenoyl-[acp] -> NADP + hexadecanoyl-acp  (cytosol)
   Genes: MAHDIM_03195 or MAHDIM_04390

29. (3R)-3-Hydroxybutanoyl-[acyl-carrier-protein] hydro-lyase (rxn05334_c0), EC 4.2.1.59, 4.2.1.58, 4.2.1.60, 4.2.1.61
   (R)-3-Hydroxyoctanoyl-[acyl-carrier protein] -> H2O + (2E)-Octenoyl-[acp]  (cytosol)
   Genes: MAHDIM_03190 or MAHDIM_04390 or MAHDIM_04635

30. Octanoyl-[acyl-carrier protein]:malonyl-CoA C-acyltransferase(decarboxylating, oxoacyl- and enoyl-reducing) (rxn05325_c0), EC 1.3.1.9
   H+ + NADH + (2E)-Octenoyl-[acp] -> NAD + Octanoyl-ACP  (cytosol)
   Genes: MAHDIM_03195 or MAHDIM_04390

31. Octanoyl-[acyl-carrier protein]:malonyl-CoA C-acyltransferase(decarboxylating, oxoacyl- and enoyl-reducing and thioester-hydrolysing) (rxn05352_c0), EC 1.3.1.10, 1.3.1.104, 1.3.1.39
   H+ + NADPH + (2E)-Octenoyl-[acp] -> NADP + Octanoyl-ACP  (cytosol)
   Genes: MAHDIM_03195 or MAHDIM_04390

32. (3R)-3-Hydroxypalmitoyl-[acyl-carrier-protein] hydro-lyase (rxn05335_c0), EC 4.2.1.59, 4.2.1.58, 4.2.1.60, 4.2.1.61
   HMA <-> H2O + (2E)-Tetradecenoyl-[acp]  (cytosol)
   Genes: MAHDIM_03190 or MAHDIM_04390 or MAHDIM_04635

33. Tetradecanoyl-[acyl-carrier protein]:malonyl-CoA C-acyltransferase(decarboxylating, oxoacyl- and enoyl-reducing) (rxn05323_c0), EC 1.3.1.9
   H+ + NADH + (2E)-Tetradecenoyl-[acp] -> NAD + Myristoyl-ACP  (cytosol)
   Genes: MAHDIM_03195 or MAHDIM_04390

34. Tetradecanoyl-[acyl-carrier protein]:malonyl-CoA C-acyltransferase(decarboxylating, oxoacyl- and enoyl-reducing and thioester-hydrolysing) (rxn05351_c0), EC 1.3.1.39, 1.3.1.10
   H+ + NADPH + (2E)-Tetradecenoyl-[acp] -> NADP + Myristoyl-ACP  (cytosol)
   Genes: MAHDIM_03195 or MAHDIM_04390

35. Dodecanoyl-[acyl-carrier protein]: malonyl-CoA C-acyltransferase(decarboxylating, oxoacyl- and enoyl-reducing and thioester-hydrolysing) (rxn05355_c0), EC 1.3.1.10, 1.3.1.104, 1.3.1.39
   H+ + NADPH + (2E)-Dodecenoyl-[acp] -> NADP + Dodecanoyl-ACP  (cytosol)
   Genes: MAHDIM_03195 or MAHDIM_04390